Cardiolipin Biosynthesis CL(20:2(11Z,14Z)/20:3(11Z,14Z,17Z)/22:5(7Z,10Z,13Z,16Z,19Z)/20:4(5Z,8Z,11Z,14Z)) (PW250332)

Organism: Homo sapiens
Category: Metabolic

Description
Cardiolipin (CL) is an important component of the inner mitochondrial membrane where it constitutes about 20% of the total lipid composition. It is essential for the optimal function of numerous enzymes that are involved in mitochondrial energy metabolism (Wikipedia). Cardiolipin biosynthesis occurs mainly in the mitochondria, but there also exists an alternative synthesis route for CDP-diacylglycerol that takes place in the endoplasmic reticulum. This second route may supplement this pathway. All membrane-localized enzymes are coloured dark green in the image. First, dihydroxyacetone phosphate (or glycerone phosphate) from glycolysis is used by the cytosolic enzyme glycerol-3-phosphate dehydrogenase [NAD(+)] to synthesize sn-glycerol 3-phosphate. Second, the mitochondrial outer membrane enzyme glycerol-3-phosphate acyltransferase esterifies an acyl-group to the sn-1 position of sn-glycerol 3-phosphate to form 1-acyl-sn-glycerol 3-phosphate (lysophosphatidic acid or LPA). Third, the enzyme 1-acyl-sn-glycerol-3-phosphate acyltransferase converts LPA into phosphatidic acid (PA or 1,2-diacyl-sn-glycerol 3-phosphate) by esterifying an acyl-group to the sn-2 position of the glycerol backbone. PA is then transferred to the inner mitochondrial membrane to continue cardiolipin synthesis. Fourth, magnesium-dependent phosphatidate cytidylyltransferase catalyzes the conversion of PA into CDP-diacylglycerol. Fifth, CDP-diacylglycerol--glycerol-3-phosphate 3-phosphatidyltransferase synthesizes phosphatidylglycerophosphate (PGP). Sixth, phosphatidylglycerophosphatase and protein-tyrosine phosphatase dephosphorylates PGP to form phosphatidylglycerol (PG). Last, cardiolipin synthase catalyzes the synthesis of cardiolipin by transferring a phosphatidyl group from a second CDP-diacylglycerol to PG. It requires a divalent metal cation cofactor.

Reactions among these elements
1. Dihydroxyacetone phosphate + NADH => Glycerol 3-phosphate + NAD; catalyst: Glycerol-3-phosphate dehydrogenase [NAD(+)], cytoplasmic (GPD1)
2. Eicosadienoyl-CoA + Glycerol 3-phosphate => Coenzyme A + LysoPA(20:2(11Z,14Z)/0:0); catalyst: Glycerol-3-phosphate acyltransferase (GPAM)

Proteins
Glycerol-3-phosphate dehydrogenase [NAD(+)], cytoplasmic (GPD1, P21695); 1-Acyl-sn-glycerol-3-phosphate acyltransferase epsilon (AGPAT5, Q9NUQ2); Phosphatidate cytidylyltransferase 2 (CDS2, O95674); CDP-diacylglycerol--glycerol-3-phosphate 3-phosphatidyltransferase, mitochondrial (PGS1, Q32NB8); Phosphatidylglycerophosphatase and protein-tyrosine phosphatase 1 (PTPMT1, Q8WUK0); Cardiolipin synthase (CRLS1, Q9UJA2); Glycerol-3-phosphate acyltransferase

Genes in the diagram
GPAM

Metabolites
CDP-DG(22:5(7Z,10Z,13Z,16Z,19Z)/20:4(5Z,8Z,11Z,14Z)); Coenzyme A; Cytidine monophosphate; Cytidine triphosphate; Dihydroxyacetone phosphate; Eicosadienoyl-CoA; Eicosatrienoyl-CoA; Glycerol 3-phosphate; Hydrogen Ion; LysoPA(20:2(11Z,14Z)/0:0); NAD; NADH; PG(16:0/16:0); Phosphate; Pyrophosphate; Water

References
PMID 16678169, PMID 21173190, PMID 22409430, PMID 18238778, PMID 16460752